One subsystem of YL31 (AGStecher/OMM12-Resource), a genome-scale metabolic model of Flavonifractor plautii: 5 reactions and 11 genes.

- H2O + ATP => Phosphate + H+ + ADP in the cytosol. ATP phosphohydrolase (protein-secreting) (EC 7.1.2.2, 3.6.3.14), encoded by ((QQR05040_1 or QQR05114_1 or QQR07671_1 or QQR07734_1) and QQR05116_1) or QQR04341_1 or QQR04869_1 or QQR05508_1 or QQR06200_1. KEGG R00086; MetaNetX MNXR96131.
- H2O + UDP-N-acetylglucosamine => UDP + N-Acetyl-D-mannosamine in the cytosol. UDP-N-acetyl-D-glucosamine 2-epimerase (EC 5.1.3.14), encoded by QQR05705_1. KEGG R00414; MetaNetX MNXR105025.
- UDP-N-acetylglucosamine <=> UDP-N-acetyl-D-mannosamine in the cytosol. UDP-N-acetyl-D-glucosamine 2-epimerase (EC 5.1.3.14), encoded by QQR05705_1. MetaNetX MNXR105024.
- H2O + UDP-N-acetyl-D-mannosamine => UDP + N-Acetyl-D-mannosamine in the cytosol. N-acetyl-D-mannosamine N-acetylmannosaminohydrolase (EC 5.1.3.14), encoded by QQR05705_1. MetaNetX MNXR107680.
- UDP-N-acetylglucosamine + Undecaprenylphosphate <=> UMP + Undecaprenyl diphospho N-acetyl-glucosamine in the cytosol. UDP-N-acetyl-D-glucosamine:undecaprenyl-phosphate N-acetyl-D-glucosamine phosphotransferase (EC 2.7.8.33), encoded by QQR05704_1.

Subsystem: poly(3-O-beta-D-glucopyranosyl-N-acetylgalactosamine 1-phosphate) wall teichoic acid biosynthesis